L-tryptophan biosynthesis in Lactiplantibacillus plantarum WCFS1
Subsystem of Generated from BioCyc Pathway/Genome Database (SystemsBioinformatics/pub-data), a genome-scale metabolic model of Lactiplantibacillus plantarum WCFS1. It holds 6 reactions and 5 genes.

1. Chorismate pyruvate-lyase (amino-accepting), EC 4.1.3.27
   chorismate + L-glutamine => anthranilate + pyruvate + L-glutamate + H+  (CCO-CYTOSOL)
   Note: BIOCYC: ANTHRANSYN-RXN

2. N-(5-Phospho-D-ribosyl)anthranilate:pyrophosphate, EC 2.4.2.18
   anthranilate + 5-phospho-alpha-D-ribose 1-diphosphate => N-(5-phosphoribosyl)-anthranilate + diphosphate  (CCO-CYTOSOL)
   Genes: lp_1654
   Note: BIOCYC: PRTRANS-RXN

3. N-(5-Phospho-beta-D-ribosyl)anthranilate ketol-isomerase, EC 5.3.1.24
   N-(5-phosphoribosyl)-anthranilate => 1-(o-carboxyphenylamino)-1'-deoxyribulose 5'-phosphate  (CCO-CYTOSOL)
   Genes: lp_1656
   Note: BIOCYC: PRAISOM-RXN

4. 1-(2-Carboxyphenylamino)-1-deoxy-D-ribulose-5-phosphate, EC 4.1.1.48
   1-(o-carboxyphenylamino)-1'-deoxyribulose 5'-phosphate + H+ => (1S,2R)-1-C-(indol-3-yl)glycerol 3-phosphate + CO2 + H2O  (CCO-CYTOSOL)
   Genes: lp_1655
   Note: BIOCYC: IGPSYN-RXN

5. (1S,2R)-1-C-(indol-3-yl)glycerol 3-phosphate, EC 4.1.2.8
   (1S,2R)-1-C-(indol-3-yl)glycerol 3-phosphate => indole + D-glyceraldehyde 3-phosphate  (CCO-CYTOSOL)
   Genes: (lp_1658) or (lp_1657)
   Note: BIOCYC: RXN0-2381

6. L-Serine hydro-lyase (adding indoleglycerol-phosphate), EC 4.2.1.122
   indole + L-serine => L-tryptophan + H2O  (CCO-CYTOSOL)
   Genes: lp_1657
   Note: BIOCYC: RXN0-2382

Genes: lp_1658, lp_1657, lp_1656, lp_1655, lp_1654